C_beijerinckii_13821 (DriesClose/Validation-PaRMMoSaHN): trehalose degradation II (cytosolic)
Organism: an organism or community that the file does not name
3 reactions and 1 gene.

1. ATP:D-glucose 6-phosphotransferase, EC 2.7.1.1, 2.7.1.2
   D-Glucose + ATP => H+ + ADP + D-glucose-6-phosphate  (cytosol)
   Genes: EGBHEG_06615
   KEGG R00299; MetaNetX MNXR100612

2. ATP:beta-D-glucose 6-phosphotransferase, EC 2.7.1.1, 2.7.1.2
   beta-D-Glucose + ATP => H+ + ADP + beta-D-Glucose 6-phosphate  (cytosol)
   Genes: EGBHEG_06615
   KEGG R01600; MetaNetX MNXR107081

3. ATP:alpha-D-glucose 6-phosphotransferase, EC 2.7.1.1, 2.7.1.2
   ATP + ALPHA-D-GLUCOSE => H+ + ADP + 6-O-phosphonato-alpha-D-glucopyranose  (cytosol)
   Genes: EGBHEG_06615